model_delbrueckii_curado (saranicolesousa/S4WC): Riboflavin metabolism
Organism: an organism or community that the file does not name
7 reactions and 7 genes.
The model file names no subsystems; reactions are grouped by the subsystem or pathway that their identifiers have in BiGG, VMH, KEGG or MetaCyc, so a group may be only a fragment of its pathway.

reaction | equation | compartment | EC | gene rule | PMID
UF01801_C: GTP 7.8-8.9-dihydrolase (diphosphate-forming) (3.5.4.25) | GTP(4-) + 3 H2O => 2,5-diamino-4-hydroxy-6-(5-phosphonatoribosylamino)pyrimidine + formate + 2 H+ + diphosphate(3-) | cytosol | 3.5.4.25 | CCE93009 | -
UF00120_C: 2,5-diamino-6-(5-phospho-D-ribitylamino)pyrimidin-4(3H)-one:NADP+ 1'-oxidoreductase (1.1.1.302) | 2,5-diamino-4-hydroxy-6-(5-phosphonatoribosylamino)pyrimidine + H+ + NADPH(4-) => 2,5-diamino-6-(1-D-ribitylamino)pyrimidin-4(3H)-one 5'-phosphate(2-) + NADP(3-) | cytosol | 1.1.1.302 | CCE92094 | -
UF00121_C: 2.5-diamino-6-(5-phospho-D-ribitylamino)pyrimidin-4(3H)-one:NAD+ 1'-oxidoreductase (1.1.1.302) | 2,5-diamino-4-hydroxy-6-(5-phosphonatoribosylamino)pyrimidine + H+ + NADH(2-) => 2,5-diamino-6-(1-D-ribitylamino)pyrimidin-4(3H)-one 5'-phosphate(2-) + NAD(1-) | cytosol | 1.1.1.302 | CCE92094 | -
UF01959_C: D-ribulose 5-phosphate formate-lyase (L-3.4-dihydroxybutan-2-one 4-phosphate-forming) (4.1.99.12) | D-ribulose 5-phosphate => (2S)-2-hydroxy-3-oxobutyl phosphate(2-) + formate + H+ | cytosol | 4.1.99.12 | CCE92112 | -
UF01173_C: 5-amino-6-(D-ribitylamino)uracil butanedionetransferase (2.5.1.78) | 5-amino-6-(D-ribitylamino)uracil + (2S)-2-hydroxy-3-oxobutyl phosphate(2-) <=> 6,7-dimethyl-8-(1-D-ribityl)lumazine(1-) + 2 H2O + H+ + phosphate | cytosol | 2.5.1.78 | CCE89358 | -
UF01179_C: 6.7-Dimethyl-8-(1-D-ribityl)lumazine:6.7-dimethyl-8-(1-D-ribityl)lumazine 2.3-butanediyltransferase (2.5.1.9) | 2 6,7-dimethyl-8-(1-D-ribityl)lumazine(1-) + H+ => 5-amino-6-(D-ribitylamino)uracil + riboflavin(1-) | cytosol | 2.5.1.9 | CCE94125 | -
UF01623_O: riboflavin-5-phosphate phosphohydrolase (3.1.3.2) | FMN(3-) + H2O => riboflavin(1-) + phosphate | extracellular | 3.1.3.2, 3.1.3.102 | CCE93372 or CCE92831 | -